A KEGG organism pathway
Organism: Thiomicrorhabdus sediminis (Prokaryotes > Bacteria > other Gammaproteobacteria > Thiomicrorhabdus)
Projected from a reference pathway through KEGG orthologs, so not all of it need apply to this organism.

[Reactions]
- 5-Carboxymethyl-2-hydroxymuconate <=> 5-Carboxy-2-oxohept-3-enedioate (R04379, EC 5.3.3.10). Catalysed by 5-carboxymethyl-2-hydroxymuconate isomerase: FE785_10735.

Name of this pathway: Degradation of aromatic compounds - Thiomicrorhabdus sediminis
KEGG pathway thig01220
Class: Pathway map
